One subsystem of AGORA2 Aeromonas veronii AMC34, a genome-scale metabolic model of Aeromonas veronii AMC34, version 2.01: 14 reactions and 38 genes.

1. Acetoacetyl Coenzyme A:Acetate Coa-Transferase, EC 6.2.1.16
   Acetoacetate + ATP + CoA -> Acetoacetyl-CoA + AMP + Diphosphate  (cytosol)
   Genes: (WP_005342459.1 or HMPREF1168_RS04730) or (unknown gene and (WP_013723739.1 or HMPREF1168_RS19715 or HMPREF1168_RS16560 or WP_005341280.1 or HMPREF1168_RS15635 or HMPREF1168_RS01015 or WP_005347997.1 or HMPREF1168_RS14450))

2. ATP:branched-chain-fatty-acid 1-phosphotransferase
   ATP + H+ + Isobutyrate, 2-Methylpropanoate <-> 2-Methylpropanoyl phosphate + ADP  (cytosol)
   Genes: FOB40_RS16965

3. (S)-Methylmalonyl-CoA hydrolase
   H2O + (S)-methylmalonyl-CoA(5-) <-> Methylmalonate + CoA + H+  (cytosol)
   Genes: HMPREF1168_RS17460

4. 3-Oxopropanoate:NADP+ oxidoreductase (decarboxylating, CoA-acetylating)
   CoA + 3-oxopropanoate + NADP+ <-> H+ + Malonyl-CoA + NADPH  (cytosol)
   Genes: WP_005344937.1 or HMPREF1168_RS13585 or WP_005345266.1 or HMPREF1168_RS12715

5. Malonyl CoA pyruvate carboxytransferase
   Malonyl-CoA + Pyruvate <-> Acetyl-CoA + Oxaloacetate  (cytosol)
   Genes: HMPREF1168_RS02995 or WP_005341937.1

6. 2-Methylcitrate Synthase, EC 2.3.3.5
   H2O + Oxaloacetate + Propanoyl-CoA -> 2-methylcitrate(3-) + CoA + H+  (cytosol)
   Genes: HMPREF1168_RS14230 or HMPREF1168_RS11635

7. 2-methylcitrate dehydratase, EC 4.2.1.79
   2-methylcitrate(3-) -> (Z)-but-2-ene-1,2,3-tricarboxylate + H2O  (cytosol)
   Genes: HMPREF1168_RS14225 or WP_005345498.1

8. 2-Methylisocitrate Dehydratase, EC 4.2.1.99
   (Z)-but-2-ene-1,2,3-tricarboxylate + H2O <-> (2S,3R)-3-hydroxybutane-1,2,3-tricarboxylate  (cytosol)
   Genes: HMPREF1168_RS02105

9. methylisocitrate lyase, EC 4.1.3.30
   (2S,3R)-3-hydroxybutane-1,2,3-tricarboxylate <-> Pyruvate + Succinate  (cytosol)
   Genes: WP_005345514.1 or HMPREF1168_RS14235

10. S 2 Methyl 3 oxopropanoyl CoA pyruvate carboxyltransferase
   (S)-methylmalonyl-CoA(5-) + Pyruvate <-> Oxaloacetate + Propanoyl-CoA  (cytosol)
   Genes: WP_005341937.1 or HMPREF1168_RS02995

11. Phosphate acetyltransferase, EC 2.3.1.8
   phosphate + Propanoyl-CoA -> CoA + Propanoyl phosphate  (cytosol)
   Genes: WP_005341131.1 or HMPREF1168_RS00625

12. Propionate kinase, EC 2.7.2.1
   ADP + Propanoyl phosphate <-> ATP + Propionate  (cytosol)
   Genes: WP_005343348.1 or HMPREF1168_RS00620 or HMPREF1168_RS09975 or WP_005341129.1 or HMPREF1168_RS07940

13. Acetate Coenzyme A Ligase (ADP-Forming), EC 6.2.1.13
   ATP + CoA + Propionate -> ADP + phosphate + Propanoyl-CoA  (cytosol)
   Genes: (WP_005343484.1 or HMPREF1168_RS08305) and unknown gene

14. 2-Oxobutanoate formate lyase, EC 2.3.1.54
   2-Oxobutanoate + CoA -> Formate + Propanoyl-CoA  (cytosol)
   Genes: HMPREF1168_RS09980 or HMPREF1168_RS09475 or HMPREF1168_RS11435 or HMPREF1168_RS15575

Subsystem: Propanoate metabolism